Phenylalanine, tyrosine and tryptophan biosynthesis - Selenomonas sp. TAMA-11512
KEGG pathway selm00400
Organism: Selenomonas sp. TAMA-11512 (Prokaryotes > Bacteria > other Bacillota > Selenomonas)
Projected from a reference pathway through KEGG orthologs, so not all of it need apply to this organism.
Only part of this genome's gene assignments is listed here.
Class: Metabolism > Amino acid metabolism

Tryptophan biosynthesis, chorismate => tryptophan (module M00023, complete in this genome):
Step 1: Chorismate => Anthranilate. Chorismate + Ammonia <=> Anthranilate + Pyruvate + H2O (R00985, EC 4.1.3.27). Catalysed by anthranilate synthase component I: trpE (TAMA11512_12140); anthranilate synthase component II: pabA (TAMA11512_12150). Alternatively: Chorismate + L-Glutamine <=> Anthranilate + Pyruvate + L-Glutamate (R00986, EC 4.1.3.27). Catalysed by anthranilate synthase component I: trpE; anthranilate synthase component II: pabA.
Step 2: Anthranilate <=> N-(5-Phospho-D-ribosyl)anthranilate. N-(5-Phospho-D-ribosyl)anthranilate + Diphosphate <=> Anthranilate + 5-Phospho-alpha-D-ribose 1-diphosphate (R01073, EC 2.4.2.18). Catalysed by anthranilate phosphoribosyltransferase: trpD (TAMA11512_21220).
Step 3: N-(5-Phospho-D-ribosyl)anthranilate <=> 1-(2-Carboxyphenylamino)-1-deoxy-D-ribulose 5-phosphate (R03509, EC 5.3.1.24). Catalysed by phosphoribosylanthranilate isomerase: TAMA11512_12100.
Step 4: 1-(2-Carboxyphenylamino)-1-deoxy-D-ribulose 5-phosphate <=> Indoleglycerol phosphate. 1-(2-Carboxyphenylamino)-1-deoxy-D-ribulose 5-phosphate <=> Indoleglycerol phosphate + CO2 + H2O (R03508, EC 4.1.1.48). Catalysed by indole-3-glycerol phosphate synthase: trpC (TAMA11512_12110).
Step 5: Indoleglycerol phosphate <=> L-Tryptophan. L-Serine + Indoleglycerol phosphate <=> L-Tryptophan + D-Glyceraldehyde 3-phosphate + H2O (R02722, EC 4.2.1.20). Catalysed by tryptophan synthase alpha chain: trpA (TAMA11512_12130); tryptophan synthase beta chain: trpB_1 (TAMA11512_03610), trpB_2 (TAMA11512_12120).

Shikimate pathway, phosphoenolpyruvate + erythrose-4P => chorismate (module M00022, partly present):
Step 1: Phosphoenolpyruvate + D-Erythrose 4-phosphate => 2-Dehydro-3-deoxy-D-arabino-heptonate 7-phosphate. Phosphoenolpyruvate + D-Erythrose 4-phosphate + H2O <=> 2-Dehydro-3-deoxy-D-arabino-heptonate 7-phosphate + Orthophosphate (R01826, EC 2.5.1.54). Catalysed by 3-deoxy-7-phosphoheptulonate synthase: aroF_1 (TAMA11512_03780), aroF_2 (TAMA11512_12270).
Step 2: 2-Dehydro-3-deoxy-D-arabino-heptonate 7-phosphate => 3-Dehydroquinate. 2-Dehydro-3-deoxy-D-arabino-heptonate 7-phosphate <=> 3-Dehydroquinate + Orthophosphate (R03083, EC 4.2.3.4). Catalysed by 3-dehydroquinate synthase: aroB (TAMA11512_19300).
Step 3: 3-Dehydroquinate <=> 3-Dehydroshikimate. 3-Dehydroquinate <=> 3-Dehydroshikimate + H2O (R03084, EC 4.2.1.10). Catalysed by 3-dehydroquinate dehydratase II: aroQ (TAMA11512_12570).
Step 4: 3-Dehydroshikimate <=> Shikimate. Reaction R02413.
Step 5: Shikimate => Shikimate 3-phosphate. ATP + Shikimate <=> ADP + Shikimate 3-phosphate (R02412, EC 2.7.1.71). Catalysed by shikimate kinase: TAMA11512_19310.
Step 6: Shikimate 3-phosphate <=> 5-O-(1-Carboxyvinyl)-3-phosphoshikimate. Phosphoenolpyruvate + Shikimate 3-phosphate <=> Orthophosphate + 5-O-(1-Carboxyvinyl)-3-phosphoshikimate (R03460, EC 2.5.1.19). Catalysed by 3-phosphoshikimate 1-carboxyvinyltransferase: aroA (TAMA11512_11070).
Step 7: 5-O-(1-Carboxyvinyl)-3-phosphoshikimate => Chorismate. 5-O-(1-Carboxyvinyl)-3-phosphoshikimate <=> Chorismate + Orthophosphate (R01714, EC 4.2.3.5). Catalysed by chorismate synthase: aroC (TAMA11512_19320).

Phenylalanine biosynthesis, chorismate => phenylpyruvate => phenylalanine (module M00024, partly present):
Step 1: Chorismate <=> Prephenate (R01715, EC 5.4.99.5). Catalysed by chorismate mutase: aroH (TAMA11512_07680); chorismate mutase: TAMA11512_11150.
Step 2: Prephenate => Phenylpyruvate. Prephenate <=> Phenylpyruvate + H2O + CO2 (R01373, EC 4.2.1.51). Catalysed by prephenate dehydratase: pheA (TAMA11512_03770).
Step 3: Phenylpyruvate <=> L-Phenylalanine. L-Phenylalanine + 2-Oxoglutarate <=> Phenylpyruvate + L-Glutamate (R00694, EC 2.6.1.1, 2.6.1.9). Catalysed by histidinol-phosphate aminotransferase: hisC_1 (TAMA11512_16340), hisC_2 (TAMA11512_21910); aspartate aminotransferase: TAMA11512_11390.

Tyrosine biosynthesis, chorismate => HPP => tyrosine (module M00025, partly present):
Step 1: Chorismate <=> Prephenate. Reaction R01715 (aroH, TAMA11512_11150), as in step 1 of module M00024.
Step 2: Prephenate <=> 3-(4-Hydroxyphenyl)pyruvate. Prephenate + NAD+ <=> 3-(4-Hydroxyphenyl)pyruvate + CO2 + NADH + H+ (R01728, EC 1.3.1.12). Catalysed by prephenate dehydrogenase: TAMA11512_12280.
Step 3: 3-(4-Hydroxyphenyl)pyruvate <=> L-Tyrosine. L-Tyrosine + 2-Oxoglutarate <=> 3-(4-Hydroxyphenyl)pyruvate + L-Glutamate (R00734, EC 2.6.1.1, 2.6.1.9). Catalysed by histidinol-phosphate aminotransferase: hisC_1, hisC_2; aspartate aminotransferase: TAMA11512_11390.

Further reactions:
  L-Arogenate => L-Phenylalanine. L-Arogenate <=> L-Phenylalanine + H2O + CO2 (R00691, EC 4.2.1.51). Catalysed by prephenate dehydratase: pheA.
  Indoleglycerol phosphate <=> Indole. Indoleglycerol phosphate <=> Indole + D-Glyceraldehyde 3-phosphate (R02340, EC 4.2.1.20). Catalysed by tryptophan synthase alpha chain: trpA; tryptophan synthase beta chain: trpB_1, trpB_2.
  Indole => L-Tryptophan. L-Serine + Indole <=> L-Tryptophan + H2O (R00674, EC 4.2.1.20). Catalysed by tryptophan synthase alpha chain: trpA; tryptophan synthase beta chain: trpB_1, trpB_2.

Modules complete in this genome:
  Tryptophan biosynthesis, chorismate => tryptophan (M00023)
